Histidine metabolism in Aneurinibacillus aneurinilyticus ATCC 12856
Subsystem of AGORA 1.03 Aneurinibacillus aneurinilyticus ATCC 12856, a genome-scale metabolic model of Aneurinibacillus aneurinilyticus ATCC 12856. It holds 16 reactions and 35 genes.

1. ATP phosphoribosyltransferase, EC 2.4.2.17
   ATP + 5-Phospho-alpha-D-ribose 1-diphosphate => Diphosphate + 1-(5-Phosphoribosyl)-ATP  (cytosol)
   Genes: g.216026.CDS.5411 or (g.216026.CDS.5336 and unknown gene)

2. phosphoribosyl-ATP pyrophosphatase, EC 3.6.1.31
   Water + 1-(5-Phosphoribosyl)-ATP => proton + Diphosphate + 1-(5-Phosphoribosyl)-AMP  (cytosol)
   Genes: g.216026.CDS.5094 and g.216026.CDS.5094

3. phosphoribosyl-AMP cyclohydrolase, EC 3.5.4.19
   Water + 1-(5-Phosphoribosyl)-AMP => 1-(5-Phosphoribosyl)-5-[(5-phosphoribosylamino)methylideneamino]imidazole-4-carboxamide  (cytosol)
   Genes: g.216026.CDS.5094 and g.216026.CDS.5094

4. 1-(5-phosphoribosyl)-5-[(5-phosphoribosylamino)methylideneamino)imidazole-4-carboxamide isomerase, EC 5.3.1.16
   1-(5-Phosphoribosyl)-5-[(5-phosphoribosylamino)methylideneamino]imidazole-4-carboxamide <=> 5-[(5-phospho-1-deoxyribulos-1-ylamino)methylideneamino]-1-(5-phosphoribosyl)imidazole-4-carboxamide  (cytosol)
   Genes: g.216026.CDS.5229

5. Imidazole-glycerol-3-phosphate synthase, EC 2.4.2.-, 4.1.3.-, 4.3.2.
   L-glutamine + 5-[(5-phospho-1-deoxyribulos-1-ylamino)methylideneamino]-1-(5-phosphoribosyl)imidazole-4-carboxamide => 5-Amino-1-(5-Phospho-D-ribosyl)imidazole-4-carboxamide + D-erythro-1-(Imidazol-4-yl)glycerol 3-phosphate + L-glutamate(1-) + proton  (cytosol)
   Genes: g.216026.CDS.5443 and g.216026.CDS.5274

6. imidazoleglycerol-phosphate dehydratase, EC 4.2.1.19
   D-erythro-1-(Imidazol-4-yl)glycerol 3-phosphate => Water + 3-(Imidazol-4-yl)-2-oxopropyl phosphate  (cytosol)
   Genes: g.216026.CDS.5504 or g.216026.CDS.2737

7. Histidinol-phosphate aminotransferase (EC 2.6.1.9)
   2-Oxoglutarate + L-Histidinol phosphate <=> L-glutamate(1-) + 3-(Imidazol-4-yl)-2-oxopropyl phosphate  (cytosol)
   Genes: (g.216026.CDS.3909 or g.216026.CDS.4713) and (g.216026.CDS.4713 or g.216026.CDS.3909)

8. histidinol dehydrogenase, EC 1.1.1.23
   Water + L-Histidinol + 2 Nicotinamide adenine dinucleotide => 3 proton + L-histidine + 2 Nicotinamide adenine dinucleotide - reduced  (cytosol)
   Genes: g.216026.CDS.5494

9. Histidase
   L-histidine => Ammonium + Urocanate  (cytosol)
   Genes: g.216026.CDS.2655

10. Urocanase, EC 4.2.1.49
   Water + Urocanate => 4-Imidazolone-5-propanoate  (cytosol)
   Genes: (g.216026.CDS.4841 or g.216026.CDS.4191 or g.216026.CDS.3354) or (g.216026.CDS.2614 or g.216026.CDS.1957 or g.216026.CDS.4071)

11. Imidazolonepropionase, EC 3.5.2, 3.5.2.7
   4-Imidazolone-5-propanoate + Water => N-Formimidoyl-L-glutamate + proton  (cytosol)
   Genes: g.216026.CDS.3230 or g.216026.CDS.4775

12. formimidoylglutamase, EC 3.5.3.8
   N-Formimidoyl-L-glutamate + Water + proton => Formamide + L-glutamate(1-)  (cytosol)
   Genes: (g.216026.CDS.2673 or g.216026.CDS.3306) or g.216026.CDS.2500

13. L-histidinol:NAD+ oxidoreductase
   L-Histidinol + Nicotinamide adenine dinucleotide <=> proton + L-Histidinal + Nicotinamide adenine dinucleotide - reduced  (cytosol)
   Genes: g.216026.CDS.5494 or g.216026.CDS.5494

14. L-histidinal:NAD+ oxidoreductase
   Water + L-Histidinal + Nicotinamide adenine dinucleotide => 2 proton + L-histidine + Nicotinamide adenine dinucleotide - reduced  (cytosol)
   Genes: g.216026.CDS.5494 or g.216026.CDS.5494

15. Imidazole Acetaldeyde Dehydrogenase, EC 1.2.1.3
   Water + imidazole-4-acetaldehyde + Nicotinamide adenine dinucleotide => 2 proton + imidazol-4-ylacetate + Nicotinamide adenine dinucleotide - reduced  (cytosol)
   Genes: g.216026.CDS.4644 or g.216026.CDS.1643 or g.216026.CDS.2863 or g.216026.CDS.4960 or g.216026.CDS.4824 or g.216026.CDS.1229 or g.216026.CDS.623 or g.216026.CDS.4695 or g.216026.CDS.719

16. iad[c] amidohydrolase
   Water + Indole-3-acetamide => indole-3-acetate + Ammonium  (cytosol)
   Genes: g.216026.CDS.4530 or g.216026.CDS.5099 or g.216026.CDS.1282

Genes: g.216026.CDS.5411, g.216026.CDS.5336, g.216026.CDS.2673, g.216026.CDS.3306, g.216026.CDS.2500, g.216026.CDS.2655, g.216026.CDS.5494, g.216026.CDS.3909, g.216026.CDS.4713, g.216026.CDS.5443, g.216026.CDS.5274, g.216026.CDS.5504, g.216026.CDS.2737, g.216026.CDS.4644, g.216026.CDS.1643, g.216026.CDS.2863, g.216026.CDS.4960, g.216026.CDS.4824, g.216026.CDS.1229, g.216026.CDS.623, g.216026.CDS.4695, g.216026.CDS.719, g.216026.CDS.4530, g.216026.CDS.5099, g.216026.CDS.1282, g.216026.CDS.3230, g.216026.CDS.4775, g.216026.CDS.5094, g.216026.CDS.5229, g.216026.CDS.4841, g.216026.CDS.4191, g.216026.CDS.3354, g.216026.CDS.2614, g.216026.CDS.1957, g.216026.CDS.4071